Fatty acid synthesis in Halomonas elongata
Subsystem of Halomonas_elongata_ModelV4 (EnuhBlaise/Halomonas-elongata-Genome-Scale-Model), a genome-scale metabolic model of Halomonas elongata. It holds 15 reactions and 4 genes.
The model file names no subsystems; reactions are grouped by the subsystem or pathway that their identifiers have in BiGG, VMH, KEGG or MetaCyc, so a group may be only a fragment of its pathway.

1. Fatty acid biosynthesis (n-C10:0)
   Acetoacetyl-ACP + 11 H+ + 3 Malonyl-[acyl-carrier protein] + 8 NADPH → 3 Acyl carrier protein + 3 CO2 + Decanoyl-ACP (n-C10:0ACP) + 4 H2O + 8 NADP+  (cytosol)
   Genes: (fig_6666666_879901_peg_1324 and fig_6666666_879901_peg_2519) or (fig_6666666_879901_peg_2519 and fig_6666666_879901_peg_3264)

2. Fatty acid biosynthesis (n-C12:0)
   Decanoyl-ACP (n-C10:0ACP) + 3 H+ + Malonyl-[acyl-carrier protein] + 2 NADPH → Acyl carrier protein + CO2 + Dodecanoyl-ACP (n-C12:0ACP) + H2O + 2 NADP+  (cytosol)
   Genes: (fig_6666666_879901_peg_1324 and fig_6666666_879901_peg_2519) or (fig_6666666_879901_peg_2519 and fig_6666666_879901_peg_3264)

3. Fatty acid biosynthesis (n-C14:0)
   Dodecanoyl-ACP (n-C12:0ACP) + 3 H+ + Malonyl-[acyl-carrier protein] + 2 NADPH → Acyl carrier protein + CO2 + H2O + Myristoyl-ACP (n-C14:0ACP) + 2 NADP+  (cytosol)
   Genes: (fig_6666666_879901_peg_1324 and fig_6666666_879901_peg_2519) or (fig_6666666_879901_peg_2519 and fig_6666666_879901_peg_3264)

4. Fatty acid biosynthesis (n-C16:0)
   3 H+ + Malonyl-[acyl-carrier protein] + Myristoyl-ACP (n-C14:0ACP) + 2 NADPH → Acyl carrier protein + CO2 + H2O + 2 NADP+ + Palmitoyl-ACP (n-C16:0ACP)  (cytosol)
   Genes: (fig_6666666_879901_peg_1324 and fig_6666666_879901_peg_2519) or (fig_6666666_879901_peg_2519 and fig_6666666_879901_peg_3264)

5. Fatty acid biosynthesis (n-C18:0)
   3 H+ + Malonyl-[acyl-carrier protein] + 2 NADPH + Palmitoyl-ACP (n-C16:0ACP) → Acyl carrier protein + CO2 + H2O + 2 NADP+ + Octadecanoyl-ACP (n-C18:0ACP)  (cytosol)
   Genes: (fig_6666666_879901_peg_1324 and fig_6666666_879901_peg_2519) or (fig_6666666_879901_peg_2519 and fig_6666666_879901_peg_3264)

6. Fatty acid biosynthesis (n-C20:0)
   3 H+ + Malonyl-[acyl-carrier protein] + 2 NADPH + Octadecanoyl-ACP (n-C18:0ACP) → Acyl carrier protein + CO2 + H2O + 2 NADP+ + Eicosanoyl-ACP (n-C20:0)  (cytosol)
   Genes: (fig_6666666_879901_peg_1324 and fig_6666666_879901_peg_2519) or (fig_6666666_879901_peg_2519 and fig_6666666_879901_peg_3264)

7. Fatty acid biosynthesis (n-C18:1)
   2 H+ + Malonyl-[acyl-carrier protein] + NADPH + Palmitoyl-ACP (n-C16:0ACP) → Acyl carrier protein + CO2 + H2O + NADP+ + Cis-octadec-11-enoyl-[acyl-carrier protein] (n-C18:1)  (cytosol)
   Genes: (fig_6666666_879901_peg_1324 and fig_6666666_879901_peg_2519) or (fig_6666666_879901_peg_2519 and fig_6666666_879901_peg_3264)

8. KAS HP2
   2 H+ + Malonyl-[acyl-carrier protein] + NADPH + Palmitoyl-ACP (n-C16:0ACP) → (R)-3-Hydroxyoctadecanoyl-[acyl-carrier protein] + Acyl carrier protein + CO2 + NADP+  (cytosol)
   Genes: fig_6666666_879901_peg_1324 or (fig_6666666_879901_peg_1324 and fig_6666666_879901_peg_2519) or (fig_6666666_879901_peg_2519 and fig_6666666_879901_peg_3264)

9. Fatty acid biosynthesis (n-C16:1)
   2 H+ + Malonyl-[acyl-carrier protein] + Myristoyl-ACP (n-C14:0ACP) + NADPH → Acyl carrier protein + CO2 + H2O + Cis-hexadec-9-enoyl-[acyl-carrier protein] (n-C16:1) + NADP+  (cytosol)
   Genes: (fig_6666666_879901_peg_1324 and fig_6666666_879901_peg_2519) or (fig_6666666_879901_peg_2519 and fig_6666666_879901_peg_3264)

10. KAS HP
   2 H+ + Malonyl-[acyl-carrier protein] + Myristoyl-ACP (n-C14:0ACP) + NADPH → R-3-hydroxypalmitoyl-[acyl-carrier protein] + Acyl carrier protein + CO2 + NADP+  (cytosol)
   Genes: (fig_6666666_879901_peg_1324 and fig_6666666_879901_peg_2519) or (fig_6666666_879901_peg_2519 and fig_6666666_879901_peg_3264)

11. Fatty acid biosynthesis (n-C14:1)
   Dodecanoyl-ACP (n-C12:0ACP) + 2 H+ + Malonyl-[acyl-carrier protein] + NADPH → Acyl carrier protein + CO2 + H2O + NADP+ + Cis-tetradec-7-enoyl-[acyl-carrier protein] (n-C14:1)  (cytosol)
   Genes: (fig_6666666_879901_peg_1324 and fig_6666666_879901_peg_2519) or (fig_6666666_879901_peg_2519 and fig_6666666_879901_peg_3264)

12. C180SN
   Acetoacetyl-ACP + 23 H+ + 7 Malonyl-[acyl-carrier protein] + 16 NADPH → 7 Acyl carrier protein + 7 CO2 + 8 H2O + 16 NADP+ + Octadecanoyl-ACP (n-C18:0ACP)  (cytosol)
   Genes: fig_6666666_879901_peg_1324

13. B-ketoacyl synthetase (octadecanoate), EC 2.3.1.41
   Acetyl-CoA + 23 H+ + 8 Malonyl-CoA + 16 NADPH → 8 CO2 + 9 CoA + 7 H2O + 16 NADP+ + Octadecanoate (n-C18:0)  (cytosol)
   Genes: fig_6666666_879901_peg_897 or (fig_6666666_879901_peg_3264 and fig_6666666_879901_peg_897)

14. B-ketoacyl synthetase (n-C18:1)
   Acetyl-CoA + 22 H+ + 8 Malonyl-CoA + 15 NADPH → 8 CO2 + 9 CoA + 7 H2O + 15 NADP+ + Octadecenoate (n-C18:1)  (cytosol)
   Genes: fig_6666666_879901_peg_897 or (fig_6666666_879901_peg_3264 and fig_6666666_879901_peg_897)

15. B-ketoacyl synthetase (n-C16:1)
   Acetyl-CoA + 19 H+ + 7 Malonyl-CoA + 13 NADPH → 7 CO2 + 8 CoA + 6 H2O + Hexadecenoate (n-C16:1) + 13 NADP+  (cytosol)
   Genes: fig_6666666_879901_peg_897 or (fig_6666666_879901_peg_3264 and fig_6666666_879901_peg_897)